Bacteroides thetaiotaomicron 7330 (maitevs/proyecto_redes): Purine and Pyrimidine Biosynthesis
Organism: Bacteroides thetaiotaomicron
20 reactions and 25 genes.
The model file names no subsystems; reactions are grouped by the subsystem or pathway that their identifiers have in BiGG, VMH, KEGG or MetaCyc, so a group may be only a fragment of its pathway.

1. GAR transformylase-T, EC 2.1.2, 2.1.2.-
   ATP-energy + Formate + N1-(5-Phospho-D-ribosyl)glycinamide -> ADP + N2-Formyl-N1-(5-phospho-D-ribosyl)glycinamide + H+ + phosphate  (cytosol)
   Genes: Bacteroides_thetaiotaomicron_7330___RAST_CDS_2399

2. Phosphoribosylformylglycinamidine Synthase, EC 6.3.5.3
   H2O + ATP-energy + L-glutamine + N2-Formyl-N1-(5-phospho-D-ribosyl)glycinamide -> 2 H+ + ADP + phosphate + L-glutamate + 2-(Formamido)-N1-(5-phospho-D-ribosyl)acetamidine  (cytosol)
   Genes: Bacteroides_thetaiotaomicron_7330___RAST_CDS_1314 and Bacteroides_thetaiotaomicron_7330___RAST_CDS_1314 and unknown gene

3. Phosphoribosylaminoimidazole synthase, EC 6.3.3.1
   ATP-energy + 2-(Formamido)-N1-(5-phospho-D-ribosyl)acetamidine -> ADP + phosphate + 5-amino-1-(5-phospho-D-ribosyl)imidazole  (cytosol)
   Genes: Bacteroides_thetaiotaomicron_7330___RAST_CDS_4013

4. Adenylosuccinate Synthase, EC 6.3.4.4
   L-aspartate + GTP + IMP -> N6-(1,2-Dicarboxyethyl)-AMP + GDP + 2 H+ + phosphate  (cytosol)
   Genes: Bacteroides_thetaiotaomicron_7330___RAST_CDS_1193

5. Adenylsuccinate lyase, EC 4.3.2.2
   N6-(1,2-Dicarboxyethyl)-AMP <-> AMP + Fumarate  (cytosol)
   Genes: Bacteroides_thetaiotaomicron_7330___RAST_CDS_464

6. Adenylosuccinate lyase, EC 4.3.2.2
   (S)-2-[5-Amino-1-(5-phospho-D-ribosyl)imidazole-4-carboxamido]succinate <-> 5-Amino-1-(5-Phospho-D-ribosyl)imidazole-4-carboxamide + Fumarate  (cytosol)
   Genes: Bacteroides_thetaiotaomicron_7330___RAST_CDS_464

7. Phosphoribosylaminoimidazolecarboxamide Formyltransferase, EC 2.1.2.3
   10-Formyltetrahydrofolate + 5-Amino-1-(5-Phospho-D-ribosyl)imidazole-4-carboxamide <-> 5-Formamido-1-(5-phospho-D-ribosyl)imidazole-4-carboxamide + 5,6,7,8-Tetrahydrofolate  (cytosol)
   Genes: (Bacteroides_thetaiotaomicron_7330___RAST_CDS_4611 or Bacteroides_thetaiotaomicron_7330___RAST_CDS_2085) and (Bacteroides_thetaiotaomicron_7330___RAST_CDS_4611 or Bacteroides_thetaiotaomicron_7330___RAST_CDS_2085)

8. IMP Cyclohydrolase, EC 2.1.2.3, 3.5.4.10
   H2O + IMP <-> 5-Formamido-1-(5-phospho-D-ribosyl)imidazole-4-carboxamide  (cytosol)
   Genes: (Bacteroides_thetaiotaomicron_7330___RAST_CDS_4611 or Bacteroides_thetaiotaomicron_7330___RAST_CDS_2085) and (Bacteroides_thetaiotaomicron_7330___RAST_CDS_2085 or Bacteroides_thetaiotaomicron_7330___RAST_CDS_4611)

9. Aspartate carbamoyltransferase, EC 2.1.3.2
   L-aspartate + Carbamoyl phosphate -> N-Carbamoyl-L-aspartate + H+ + phosphate  (cytosol)
   Genes: Bacteroides_thetaiotaomicron_7330___RAST_CDS_2440 or Bacteroides_thetaiotaomicron_7330___RAST_CDS_2439

10. Dihydroorotase, EC 3.5.2.3
   (S)-dihydroorotate + H2O <-> N-Carbamoyl-L-aspartate + H+  (cytosol)
   Genes: Bacteroides_thetaiotaomicron_7330___RAST_CDS_3219

11. CTP Synthase (Glutamine), EC 6.3.4.2
   ATP-energy + L-glutamine + H2O + UTP -> ADP + CTP + L-glutamate + 2 H+ + phosphate  (cytosol)
   Genes: Bacteroides_thetaiotaomicron_7330___RAST_CDS_2169

12. Dihydoorotic acid dehydrogenase (quinone8)
   (S)-dihydroorotate + Ubiquinone-8 -> Orotate + Ubiquinol-8  (cytosol)
   Genes: (Bacteroides_thetaiotaomicron_7330___RAST_CDS_2603 and Bacteroides_thetaiotaomicron_7330___RAST_CDS_2602) or Bacteroides_thetaiotaomicron_7330___RAST_CDS_2701

13. Dihydroorotic acid (menaquinone-8)
   (S)-dihydroorotate + Menaquinone 8 -> Menaquinol 8 + Orotate  (cytosol)
   Genes: (Bacteroides_thetaiotaomicron_7330___RAST_CDS_2602 and Bacteroides_thetaiotaomicron_7330___RAST_CDS_2603) or Bacteroides_thetaiotaomicron_7330___RAST_CDS_2701

14. IMP Dehydrogenase, EC 1.1.1.205
   H2O + IMP + NAD+ -> H+ + NADH + Xanthosine 5-phosphate  (cytosol)
   Genes: Bacteroides_thetaiotaomicron_7330___RAST_CDS_435

15. GMP Synthase, EC 6.3.5.2
   ATP-energy + L-glutamine + H2O + Xanthosine 5-phosphate -> AMP + L-glutamate + GMP + 2 H+ + Diphosphate  (cytosol)

16. Guanylate kinase (GMPdATP), EC 2.7.4.8
   DATP + GMP <-> DADP + GDP  (cytosol)
   Genes: Bacteroides_thetaiotaomicron_7330___RAST_CDS_1057

17. Orotidine-5'-Phosphate Decarboxylase, EC 4.1.1.23
   H+ + Orotidine 5-phosphate -> CO2 + UMP  (cytosol)
   Genes: Bacteroides_thetaiotaomicron_7330___RAST_CDS_4015

18. Pseudouridylate synthase
   Alpha-D-ribose 5-phosphate + Uracil <-> H2O + Pseudouridine 5-phosphate  (cytosol)
   Genes: (Bacteroides_thetaiotaomicron_7330___RAST_CDS_3983 and Bacteroides_thetaiotaomicron_7330___RAST_CDS_5244) or (Bacteroides_thetaiotaomicron_7330___RAST_CDS_465 and unknown gene and Bacteroides_thetaiotaomicron_7330___RAST_CDS_4718 and Bacteroides_thetaiotaomicron_7330___RAST_CDS_3691 and unknown genes

19. Glutamine Phosphoribosyldiphosphate Amidotransferase, EC 2.4.2.14
   L-glutamine + H2O + 5-Phospho-alpha-D-ribose 1-diphosphate -> L-glutamate + Diphosphate + 5-Phospho-beta-D-ribosylamine  (cytosol)
   Genes: Bacteroides_thetaiotaomicron_7330___RAST_CDS_2124 or Bacteroides_thetaiotaomicron_7330___RAST_CDS_3495

20. Phosphoribosylaminoimidazolesuccinocarboxamide synthase, EC 6.3.2.6
   5-amino-1-(5-phospho-D-ribosyl)imidazole-4-carboxylate + L-aspartate + ATP-energy -> (S)-2-[5-Amino-1-(5-phospho-D-ribosyl)imidazole-4-carboxamido]succinate + ADP + H+ + phosphate  (cytosol)
   Genes: Bacteroides_thetaiotaomicron_7330___RAST_CDS_4006